pyrimidine deoxyribonucleotides de novo biosynthesis III in an organism or community that the file does not name
Subsystem of output_pathwaytools_ec042 (PaulineGHG/aucomana), a genome-scale metabolic model of an organism or community that the file does not name. It holds 4 reactions and 6 genes.

reaction | equation | compartment | EC | gene rule | PMID
CDPREDUCT-RXN: ribonucleoside-diphosphate reductase 1 | CDP + a reduced thioredoxin -> dCDP + an oxidized thioredoxin + H2O | cytosol | - | (EC042_2475) or (EC042_2874) or (EC042_2474) or (EC042_2873) | -
DTMPKI-RXN: Thymidylate kinase | ATP + dTMP -> ADP + dTDP | cytosol | - | EC042_1168 | -
DUTP-PYROP-RXN: deoxyuridine 5'-triphosphate nucleotidohydrolase | dUTP + H2O -> H+ + dUMP + diphosphate | cytosol | - | EC042_3946 | -
UDPREDUCT-RXN: ribonucleoside-diphosphate reductase 1 | UDP + a reduced thioredoxin -> dUDP + an oxidized thioredoxin + H2O | cytosol | - | (EC042_2475) or (EC042_2874) or (EC042_2474) or (EC042_2873) | -

Genes: EC042_2475, EC042_2874, EC042_2474, EC042_2873, EC042_1168, EC042_3946